Path2Models BMID000000142658: Phenylalanine metabolism
Organism: Rhodanobacter sp. 2APBS1
14 reactions and 11 genes.
The model assigns no subsystems; reactions are grouped by the KEGG pathway of their KEGG reaction, so a group may be only a fragment of its pathway. Arrows are two-way because the pipeline did not curate directions.

1. Phenylpyruvate:oxygen oxidoreductase (hydroxylating,decarboxylating) (MNXR4405_i), EC 1.13.11.27
   CO(2) + (2-hydroxyphenyl)acetate ⇌ keto-phenylpyruvate + dioxygen  (intracellular)
   Genes: R2APBS1_0536

2. trans-cinnamate,NADH:oxygen oxidoreductase (2,3-hydroxylating) (MNXR1169_i), EC 1.14.12.19
   H(+) + NADH(2-) + dioxygen + (2E)-3-phenylprop-2-enoate ⇌ (2E)-3-(cis-5,6-dihydroxycyclohexa-1,3-dien-1-yl)prop-2-enoate + NAD(+)  (intracellular)
   Genes: R2APBS1_1082

3. 3-phenylpropanoate,NADH:oxygen oxidoreductase (2,3-hydroxylating) (MNXR4410_i), EC 1.14.12.19
   H(+) + NADH(2-) + 3-phenylpropionate + dioxygen ⇌ 3-(cis-5,6-dihydroxycyclohexa-1,3-dienyl)propanoate + NAD(+)  (intracellular)
   Genes: R2APBS1_1082

4. (S)-3-hydroxyacyl-CoA:NAD+ oxidoreductase (MNXR60328_i), EC 1.1.1.157, 1.1.1.35
   H(+) + NADH(2-) + 3-oxoadipyl-CoA(5-) ⇌ 3-hydroxyadipyl-CoA + NAD(+)  (intracellular)
   Genes: R2APBS1_2243

5. (3S)-3-hydroxyacyl-CoA hydro-lyase (MNXR60329_i), EC 4.2.1.17
   H2O + 2,3-didehydroadipoyl-CoA ⇌ 3-hydroxyadipyl-CoA  (intracellular)
   Genes: R2APBS1_2243

6. L-phenylalanine:NAD+ oxidoreductase (deaminating) (MNXR7121_i), EC 1.4.1.20, 1.4.1.9
   H2O + NAD(+) + L-phenylalanine ⇌ H(+) + NADH(2-) + NH4(+) + keto-phenylpyruvate  (intracellular)
   Genes: R2APBS1_1366 or R2APBS1_1540 or R2APBS1_3581

7. D-phenylalanine:acceptor oxidoreductase (deaminating) (MNXR59246_i), EC 1.4.99.1
   H2O + D-phenylalanine zwitterion + an oxidized electron acceptor ⇌ NH4(+) + keto-phenylpyruvate + AH2  (intracellular)
   Genes: R2APBS1_1568

8. 2-phenylacetamide amidohydrolase (MNXR706_i), EC 3.5.1.4
   H(+) + H2O + 2-phenylacetamide ⇌ H(+) + NH4(+) + phenylacetate  (intracellular)
   Genes: R2APBS1_1007

9. L-Phenylalanine:oxygen oxidoreductase (deaminating) (MNXR10200_i), EC 1.4.3.2
   H2O + dioxygen + L-phenylalanine ⇌ NH4(+) + keto-phenylpyruvate + hydrogen peroxide  (intracellular)
   Genes: R2APBS1_1366 or R2APBS1_1540 or R2APBS1_3581

10. L-Phenylalanine:2-oxoglutarate aminotransferase (MNXR32168_i), EC 2.6.1.1, 2.6.1.24, 2.6.1.42, 2.6.1.5, 2.6.1.57, 2.6.1.58, 2.6.1.60, 2.6.1.7, 2.6.1.9
   2-oxoglutarate + L-phenylalanine ⇌ keto-phenylpyruvate + L-glutamate  (intracellular)
   Genes: R2APBS1_3581 or R2APBS1_1366 or R2APBS1_1540

11. L-phenylalanine:pyruvate aminotransferase (MNXR8072_i), EC 2.6.1.58
   pyruvate + L-phenylalanine ⇌ keto-phenylpyruvate + L-alanine zwitterion  (intracellular)
   Genes: R2APBS1_1366 or R2APBS1_1540 or R2APBS1_3581

12. L-Phenylalanine,tetrahydrobiopterin:oxygen oxidoreductase (4-hydroxylating) (MNXR4243_i), EC 1.14.16.1
   5,6,7,8-tetrahydrobiopterin + dioxygen + L-phenylalanine ⇌ H2O + D-erythro-7,8-dihydrobiopterin + L-tyrosine zwitterion  (intracellular)
   Genes: R2APBS1_0035

13. N-Benzoylglycine amidohydrolase (MNXR3787_i), EC 3.5.1.32
   benzoate + glycine ⇌ N-benzoylglycine + H2O  (intracellular)
   Genes: R2APBS1_0100

14. Succinyl-CoA:acetyl-CoA C-acyltransferase (MNXR209_i), EC 2.3.1.-, 2.3.1.16, 2.3.1.174
   CoA + 3-oxoadipyl-CoA(5-) ⇌ acetyl-CoA(4-) + succinyl-CoA(5-)  (intracellular)
   Genes: R2APBS1_0801